One subsystem of AGORA2 Streptococcus mutans AC4446, a genome-scale metabolic model of Streptococcus mutans AC4446, version 2.01: 4 reactions and 5 genes.

1. Retinol Dehydrogenase (All-Trans), EC 1.1.1.1, 1.1.1.105
   NAD+ + All-trans-Retinol <-> H+ + NADH + All-trans-Retinal  (cytosol)
   Genes: D819_RS09000 or D819_RS02160

2. Retinol Isomerase (11-Cis), EC 5.2.1.7
   All-trans-Retinol <-> 11-cis-retinol  (cytosol)
   Genes: WP_002277879.1

3. Long-Chain-Alcohol O-Fatty-Acyltransferase, EC 2.3.1.75, 2.3.1.76, 2.3.1.135
   Palmitoyl-CoA (n-C16:0CoA) + 11-cis-retinol <-> 11-Cis-Retinyl-Palmitate + CoA  (cytosol)
   Genes: D819_RS05155 or WP_002265025.1

4. Acyl-CoA:retinol O-acyltransferase
   Acyl coenzyme A + All-trans-Retinol <-> Retinyl Ester + CoA + H+  (cytosol)
   Genes: WP_002265025.1 or D819_RS05155

Subsystem: Vitamin A metabolism